One subsystem of synechococcus_standard (Robaina/cgem_galapagos), a genome-scale metabolic model of Synechococcus elongatus PCC 7942 = FACHB-805: 6 reactions and 1 gene.
The model file names no subsystems; reactions are grouped by the subsystem or pathway that their identifiers have in BiGG, VMH, KEGG or MetaCyc, so a group may be only a fragment of its pathway.

reaction | equation | compartment | EC | gene rule | PMID
ATP:2-amino-4-hydroxy-6-hydroxymethyl-7,8-dihydropteridine 6'-pyrophosphotransferase | 2-Amino-4-hydroxy-6-hydroxymethyl-7,8-dihydropteridine + ATP <=> 2-Amino-7,8-dihydro-4-hydroxy-6-(diphosphooxymethyl)pteridine + AMP + H+ | cytosol | - | None [Synpcc7942_2272] | -
7,8-dihydropteroate synthase | 2-Amino-7,8-dihydro-4-hydroxy-6-(diphosphooxymethyl)pteridine + 4-Aminobenzoate => Dihydropteroate + Diphosphate | cytosol | 2.5.1.15 | None [Synpcc7942_2303] | -
Glycine Cleavage System | Glycine + NAD+ + Tetrahydrofolate => CO2 + 5,10-Methylenetetrahydrofolate + NADH + ammonium ion | cytosol | 1.4.4.2, 1.8.1.4, 2.1.2.10 | None [Synpcc7942_2046] and None [Synpcc7942_2047] and None [Synpcc7942_2308] | -
Methylenetetrahydrofolate dehydrogenase (NADP) | 5,10-Methylenetetrahydrofolate + NADP+ <=> 5,10-Methenyltetrahydrofolate + NADPH | cytosol | 1.5.1.5 | None [Synpcc7942_0777] | -
Methenyltetrahydrofolate cyclohydrolase | H2O + 5,10-Methenyltetrahydrofolate <=> 10-Formyltetrahydrofolate + H+ | cytosol | 1.5.1.15, 3.5.4.9 | None [Synpcc7942_0777] | -
Formyltetrahydrofolate deformylase | 10-Formyltetrahydrofolate + H2O => Formate + H+ + Tetrahydrofolate | cytosol | 3.5.1.10 | None [Synpcc7942_1008] | -

Subsystem: Folate Metabolism